bin24.fa_assembly.RAST.mdl (vicru93/Community-scale-metabolic-modelling-in-AD): Fatty Acid Degradation
Organism: an organism or community that the file does not name
4 reactions and 2 genes.
The model file names no subsystems; reactions are grouped by the subsystem or pathway that their identifiers have in BiGG, VMH, KEGG or MetaCyc, so a group may be only a fragment of its pathway.

- NAD + (S)-3-Hydroxybutyryl-CoA <-> NADH + H+ + Acetoacetyl-CoA in the cytosol. (S)-3-Hydroxybutanoyl-CoA:NAD+ oxidoreductase (EC 1.1.1.211, 1.1.1.35), encoded by bin24.fa_assembly.RAST.CDS.428 and bin24.fa_assembly.RAST.CDS.428_mRNA.
- (S)-3-Hydroxybutyryl-CoA -> H2O + Crotonyl-CoA in the cytosol. (S)-3-Hydroxybutanoyl-CoA hydro-lyase (EC 4.2.1.55, 4.2.1.-, 4.2.1.17), encoded by bin24.fa_assembly.RAST.CDS.428 and bin24.fa_assembly.RAST.CDS.428_mRNA.
- 2 Acetyl-CoA -> CoA + Acetoacetyl-CoA in the cytosol. Acetyl-CoA:acetyl-CoA C-acetyltransferase (EC 2.3.1.9), no gene assigned.
- FAD + H+ + Palmitoyl-CoA -> FADH2 + (2E)-Hexadecenoyl-CoA in the cytosol. Palmitoyl-CoA:oxygen 2-oxidoreductase (EC 1.3.99.-, 1.3.8.9, 1.3.3.6, 1.3.99.3, 1.3.99.13), no gene assigned.

Genes: bin24.fa_assembly.RAST.CDS.428, bin24.fa_assembly.RAST.CDS.428_mRNA